Draft network from ecol st: Glycine and Serine Metabolism
Organism: Ralstonia pseudosolanacearum GMI1000
7 reactions and 7 genes.
The model file names no subsystems; reactions are grouped by the subsystem or pathway that their identifiers have in BiGG, VMH, KEGG or MetaCyc, so a group may be only a fragment of its pathway.

reaction | equation | compartment | EC | gene rule | PMID
phosphoserine transaminase | 3-Phosphohydroxypyruvate + L-Glutamate -> 2-Oxoglutarate + O-Phospho-L-serine | cytosol | 2.6.1.52 | RSc0903 | -
phosphoserine phosphatase (L-serine) | H2O + O-Phospho-L-serine -> L-Serine + Phosphate | cytosol | 3.1.3.3 | RSc1640 | -
L-serine deaminase | L-Serine -> Pyruvate + Ammonium | cytosol | 4.3.1.17 | (RSc3296) or (no_ortholog) | -
L-serine dehydrogenase | Nicotinamide adenine dinucleotide phosphate + L-Serine <-> H+ + Nicotinamide adenine dinucleotide phosphate - reduced + 2-Aminomalonate semialdehyde | cytosol | 1.1.1.276 | RSc0730 | -
D-serine dehydrogenase | Nicotinamide adenine dinucleotide phosphate + D-Serine <-> 2-Aminomalonate semialdehyde + H+ + Nicotinamide adenine dinucleotide phosphate - reduced | cytosol | - | RSc0730 | -
glycine hydroxymethyltransferase, reversible | 5,6,7,8-Tetrahydrofolate + L-Serine <-> 5,10-Methylenetetrahydrofolate + Glycine + H2O | cytosol | 2.1.2.1 | RSc0729 | -
glycine C-acetyltransferase | Acetyl-CoA + Glycine <-> Coenzyme A + L-2-Amino-3-oxobutanoate | cytosol | 2.3.1.29 | RSp0961 | -